D-Glutamine and D-glutamate metabolism in Ligilactobacillus ruminis ATCC 25644
Subsystem of 525362.39 (emmamglass/ProbioticsAndWomensHealth), a genome-scale metabolic model of Ligilactobacillus ruminis ATCC 25644. It holds 4 reactions and 5 genes.
The model file names no subsystems; reactions are grouped by the subsystem or pathway that their identifiers have in BiGG, VMH, KEGG or MetaCyc, so a group may be only a fragment of its pathway.
Gene identifiers with a prefix, such as luo:HHL09_16140, appear to be sequence matches in KEGG and can belong to other species.

- D-Glutamine + H2O => D-Glutamate + NH3 in the cytosol. D-Glutamine amidohydrolase (EC 3.5.1.2, 3.5.1.35, 3.5.1.38), encoded by luo:HHL09_16140 or hht:F506_08165.
- UDP-N-acetylmuramoyl-L-alanine + ATP + D-Glutamate => UDP-N-acetylmuramoyl-L-alanyl-D-glutamate + ADP + Phosphate + H+ in the cytosol. UDP-N-acetylmuramoyl-L-alanine:D-glutamate ligase(ADP-forming) (EC 6.3.2.9), encoded by lrm:LRC_12950.
- L-Glutamate <=> D-Glutamate in the cytosol. Glutamate Racemase (EC 5.1.1.3), encoded by lrm:LRC_09390.
- ATP + L-Alanine + UDP-MurNAc => ADP + Phosphate + H+ + UDP-N-acetylmuramoyl-L-alanine in the cytosol. UDP-N-acetylmuramate:L-alanine ligase (ADP-forming) (EC 6.3.2.8), encoded by lrm:LRC_10940.